Citrate cycle (TCA cycle) in Escherichia coli O157:H7 str. EC4024
Subsystem of Escherichia_8 (cgj-tang/MAMBO_MCMC_run), a genome-scale metabolic model of Escherichia coli O157:H7 str. EC4024. It holds 11 reactions and 14 genes.
The model file names no subsystems; reactions are grouped by the subsystem or pathway that their identifiers have in BiGG, VMH, KEGG or MetaCyc, so a group may be only a fragment of its pathway.

1. (S)-malate:NAD+ oxidoreductase, EC 1.1.1.299, 1.1.1.37
   NAD + L-Malate <=> NADH + Oxaloacetate + H+  (cytosol_0)
   Genes: (fig|444454.5.peg.3167) or (fig|444454.5.peg.3167)

2. acetyl CoA oxaloacetate C acetyltransferase thioester hydrolysing, EC 2.3.3.1, 2.3.3.16, 2.3.3.3
   H2O + Acetyl-CoA + Oxaloacetate => CoA + H+ + Citrate  (cytosol_0)
   Genes: (fig|444454.5.peg.5238) or ((fig|444454.5.peg.4542) or (fig|444454.5.peg.123))

3. citrate hydro lyase cis aconitate forming, EC 4.2.1.3, 4.2.1.4
   Citrate <=> H2O + cis-Aconitate  (cytosol_0)
   Genes: (fig|444454.5.peg.4584) or ((fig|444454.5.peg.4584) and unknown gene)

4. isocitrate hydro lyase cis aconitate forming, EC 4.2.1.3
   Isocitrate <=> H2O + cis-Aconitate  (cytosol_0)
   Genes: (fig|444454.5.peg.4584) or ((fig|444454.5.peg.4584) and unknown gene)

5. Succinate:CoA ligase (ADP-forming), EC 6.2.1.5
   ATP + CoA + Succinate <=> ADP + Phosphate + Succinyl-CoA  (cytosol_0)
   Genes: (fig|444454.5.peg.5247) and (fig|444454.5.peg.5248)

6. succinyl-CoA:enzyme N6-(dihydrolipoyl)lysine S-succinyltransferase, EC 2.3.1.61
   Succinyl-CoA + Dihydrolipoamide <=> CoA + S-Succinyldihydrolipoamide  (cytosol_0)
   Genes: fig|444454.5.peg.5246

7. 3-Carboxy-1-hydroxypropyl-ThPP:lipoamde, EC 1.2.4.2
   Lipoamide + 3-Carboxy-1-hydroxypropyl-ThPP <=> TPP + S-Succinyldihydrolipoamide  (cytosol_0)
   Genes: fig|444454.5.peg.5245

8. 2-Oxoglutarate:Thiamin diphosphate 2-oxidoreductase(decarboxylating, EC 1.2.4.2
   2-Oxoglutarate + TPP + H+ => CO2 + 3-Carboxy-1-hydroxypropyl-ThPP  (cytosol_0)
   Genes: fig|444454.5.peg.5245

9. S malate hydro lyase fumarate forming, EC 4.2.1.2
   L-Malate <=> H2O + Fumarate  (cytosol_0)
   Genes: (fig|444454.5.peg.5596) or (fig|444454.5.peg.5252) or (fig|444454.5.peg.4186) or (fig|444454.5.peg.5595)

10. Isocitrate:NADP+ oxidoreductase (decarboxylating), EC 1.1.1.42
   NADP + Isocitrate <=> NADPH + H+ + Oxalosuccinate  (cytosol_0)
   Genes: fig|444454.5.peg.6084

11. oxalosuccinate carboxy lyase 2 oxoglutarate forming, EC 1.1.1.42, 4.1.1.-
   H+ + Oxalosuccinate => CO2 + 2-Oxoglutarate  (cytosol_0)
   Genes: fig|444454.5.peg.6084